Histidine metabolism in Erysipelotrichaceae nov ERR1022464
Subsystem of AGORA2 Erysipelotrichaceae nov ERR1022464, a genome-scale metabolic model of Erysipelotrichaceae nov ERR1022464, version 2.01. It holds 10 reactions and 10 genes.

1. ATP phosphoribosyltransferase (ATPPRT), EC 2.4.2.17
   ATP + 5-Phospho-alpha-D-ribose 1-diphosphate => Diphosphate + 1-(5-Phosphoribosyl)-ATP  (cytosol)
   Genes: ERR1022464.contigs.RAST.CDS.894 or (ERR1022464.contigs.RAST.CDS.893 and unknown gene)

2. phosphoribosyl-ATP pyrophosphatase (PRATPP), EC 3.6.1.31
   H2O + 1-(5-Phosphoribosyl)-ATP => H+ + Diphosphate + 1-(5-Phosphoribosyl)-AMP  (cytosol)
   Genes: ERR1022464.contigs.RAST.CDS.900 and ERR1022464.contigs.RAST.CDS.900

3. phosphoribosyl-AMP cyclohydrolase (PRAMPC), EC 3.5.4.19
   H2O + 1-(5-Phosphoribosyl)-AMP => 1-(5-Phosphoribosyl)-5-[(5-phosphoribosylamino)methylideneamino]imidazole-4-carboxamide  (cytosol)
   Genes: ERR1022464.contigs.RAST.CDS.900 and ERR1022464.contigs.RAST.CDS.900

4. 1-(5-phosphoribosyl)-5-[(5-phosphoribosylamino)methylideneamino)imidazole-4-carboxamide isomerase (PRMICI), EC 5.3.1.16
   1-(5-Phosphoribosyl)-5-[(5-phosphoribosylamino)methylideneamino]imidazole-4-carboxamide <=> 5-[(5-phospho-1-deoxyribulos-1-ylamino)methylideneamino]-1-(5-phosphoribosyl)imidazole-4-carboxamide  (cytosol)
   Genes: ERR1022464.contigs.RAST.CDS.898

5. Imidazole-glycerol-3-phosphate synthase (IG3PS), EC 2.4.2.-
   L-glutamine + 5-[(5-phospho-1-deoxyribulos-1-ylamino)methylideneamino]-1-(5-phosphoribosyl)imidazole-4-carboxamide => 5-Amino-1-(5-Phospho-D-ribosyl)imidazole-4-carboxamide + D-erythro-1-(Imidazol-4-yl)glycerol 3-phosphate + L-glutamate + H+  (cytosol)
   Genes: ERR1022464.contigs.RAST.CDS.897 and ERR1022464.contigs.RAST.CDS.899

6. imidazoleglycerol-phosphate dehydratase (IGPDH), EC 4.2.1.19
   D-erythro-1-(Imidazol-4-yl)glycerol 3-phosphate => H2O + 3-(Imidazol-4-yl)-2-oxopropyl phosphate  (cytosol)
   Genes: ERR1022464.contigs.RAST.CDS.896

7. Histidinol-phosphate aminotransferase (EC 2.6.1.9) (HSTPTr)
   2-Oxoglutarate + L-Histidinol phosphate <=> L-glutamate + 3-(Imidazol-4-yl)-2-oxopropyl phosphate  (cytosol)
   Genes: unknown gene and ERR1022464.contigs.RAST.CDS.498

8. histidinol-phosphatase (HISTP), EC 3.1.3.15
   H2O + L-Histidinol phosphate => L-Histidinol + phosphate  (cytosol)
   Genes: ERR1022464.contigs.RAST.CDS.902

9. L-histidinol:NAD+ oxidoreductase (HISTDOX)
   L-Histidinol + NAD+ <=> H+ + L-Histidinal + NADH  (cytosol)
   Genes: ERR1022464.contigs.RAST.CDS.895

10. L-histidinal:NAD+ oxidoreductase (HISTLOX)
   H2O + L-Histidinal + NAD+ => 2 H+ + L-histidine + NADH  (cytosol)
   Genes: ERR1022464.contigs.RAST.CDS.895

Genes: ERR1022464.contigs.RAST.CDS.894, ERR1022464.contigs.RAST.CDS.893, ERR1022464.contigs.RAST.CDS.895, ERR1022464.contigs.RAST.CDS.902, ERR1022464.contigs.RAST.CDS.498, ERR1022464.contigs.RAST.CDS.897, ERR1022464.contigs.RAST.CDS.899, ERR1022464.contigs.RAST.CDS.896, ERR1022464.contigs.RAST.CDS.900, ERR1022464.contigs.RAST.CDS.898